Methionine Metabolism in an organism or community that the file does not name
Subsystem of SRR9206468.asm1 (Gibbons-Lab/2021_microbiome_course_data), a genome-scale metabolic model of an organism or community that the file does not name. It holds 27 reactions and 18 genes.
The model file names no subsystems; reactions are grouped by the subsystem or pathway that their identifiers have in BiGG, VMH, KEGG or MetaCyc, so a group may be only a fragment of its pathway.

1. Acireductone dioxygenase (ARD_1), EC 1.13.11.54
   1,2-Dihydroxy-5-(methylthio)pent-1-en-3-one + O2 -> 4-Methylthio-2-oxobutanoate + Formate + H+  (cytosol)
   Rhea 24504, 24505; KEGG R07364; MetaNetX MNXR95227

2. Methionine transaminase (ARAT), EC 2.6.1.5, 2.6.1.57
   4-Methylthio-2-oxobutanoate + L-Glutamate <-> 2-Oxoglutarate + H+ + L-Methionine  (cytosol)
   Genes: k141_130_23
   Rhea 25796, 25797; KEGG R07396; MetaNetX MNXR95923

3. Methionine adenosyltransferase (METAT), EC 2.5.1.6
   ATP + H2O + L-Methionine -> S-Adenosyl-L-methionine + Phosphate + Diphosphate  (cytosol)
   Genes: k141_74_9
   Rhea 21080, 21081; KEGG R00177; MetaNetX MNXR101407

4. Cytosine 5 methyltransferase (CYTOM), EC 2.1.1.37
   S-Adenosyl-L-methionine + Cytosine <-> 5-Methylcytosine + S-Adenosyl-L-homocysteine + H+  (cytosol)
   Genes: k141_12_26
   MetaNetX MNXR97062

5. S-adenosylhomocysteine nucleosidase (AHCYSNS), EC 3.2.2.9
   S-Adenosyl-L-homocysteine + H2O -> Adenine + S-Ribosyl-L-homocysteine  (cytosol)
   Genes: k141_94_168
   Rhea 17805, 17806; KEGG R00194; MetaNetX MNXR95625

6. Adenosylhomocysteinase (AHCi), EC 3.3.1.1
   S-Adenosyl-L-homocysteine + H2O <-> Adenosine + L-Homocysteine  (cytosol)
   Genes: k141_133_144
   Rhea 21708, 21709; KEGG R00192; MetaNetX MNXR95492

7. Cystathionine beta synthase (CYSTS), EC 4.2.1.22
   L-Homocysteine + L-Serine -> L-Cystathionine + H2O  (cytosol)
   Genes: k141_12_8 or k141_65_19
   Rhea 10112, 10113; KEGG R01290; MetaNetX MNXR97019

8. Cystathionine g lyase (CYSTGL), EC 4.4.1.1
   L-Cystathionine + H2O -> 2-Oxobutanoate + L-Cysteine + Ammonium  (cytosol)
   Genes: k141_130_4 or k141_69_198
   Rhea 14005, 14006; KEGG R01001; MetaNetX MNXR97012

9. Metb1 (rev) (METB1), EC 2.5.1.48
   O Acetyl L homoserine + L-Cysteine <-> Acetate + L-Cystathionine + H+  (cytosol)
   Genes: k141_130_4
   Rhea 30931, 30932; KEGG R03217; MetaNetX MNXR95637

10. HCYSS2
   Acetate + H+ + L-Homocysteine + Sulfite + Oxidized thioredoxin -> O Acetyl L homoserine + Reduced thioredoxin + Thiosulfate  (cytosol)
   Genes: k141_130_4

11. O acetylhomoserine  thiol  lyase (AHSERL), EC 2.5.1.49
   O Acetyl L homoserine + Methanethiol -> Acetate + H+ + L-Methionine  (cytosol)
   Genes: k141_130_4 or (k141_65_19 and k141_69_198)
   Rhea 10048, 10049; KEGG R00651; MetaNetX MNXR95634

12. Methionine g lyase (METGL), EC 4.4.1.11
   H2O + L-Methionine -> 2-Oxobutanoate + Methanethiol + Ammonium  (cytosol)
   Genes: k141_130_4
   Rhea 23800, 23801; KEGG R00654; MetaNetX MNXR101474

13. Methionine oxidation (spontaneous) (METOX1s)
   Hydrogen peroxide + L-Methionine -> H2O + L-Methionine Sulfoxide  (cytosol)
   Genes: none (spontaneous)
   MetaNetX MNXR101479

14. L-methionine-S-oxide reductase (METSOXR1), EC 1.8.4.13, 1.8.4.14
   L-Methionine Sulfoxide + Reduced thioredoxin -> H2O + L-Methionine + Oxidized thioredoxin  (cytosol)
   Genes: k141_28_61 or k141_89_22 or (k141_112_42 and k141_154_25) or (k141_112_42 and k141_28_61) or (k141_154_25 and k141_89_22) or (k141_28_61 and k141_89_22)
   KEGG R02025; MetaNetX MNXR101484

15. Methionine oxidation 2 (spontaneous) (METOX2s)
   Hydrogen peroxide + L-Methionine -> H2O + L-methionine-R-sulfoxide  (cytosol)
   Genes: none (spontaneous)
   MetaNetX MNXR138590

16. L-methionine-R-sulfoxide reductase (METSOXR2), EC 1.8.4.14
   L-methionine-R-sulfoxide + Reduced thioredoxin -> H2O + L-Methionine + Oxidized thioredoxin  (cytosol)
   Genes: k141_28_61 or k141_89_22 or (k141_112_42 and k141_154_25) or (k141_112_42 and k141_28_61) or (k141_154_25 and k141_89_22) or (k141_28_61 and k141_89_22)
   KEGG R07608; MetaNetX MNXR138594

17. MS_1
   L-Homocysteine + 5 Methyltetrahydropteroyltri L glutamate C25H36N8O12 <-> Tetrahydropteroyltri L glutamate C24H34N8O12 + L-Methionine  (cytosol)
   Genes: k141_102_57

18. O acetylhomoserine  thiol  lyase (AHSERL2), EC 2.5.1.49
   O Acetyl L homoserine + Hydrogen sulfide -> Acetate + H+ + L-Homocysteine  (cytosol)
   Genes: k141_130_4 or k141_69_198
   Rhea 27822, 27823; KEGG R01287; MetaNetX MNXR95631

19. Homocysteine S-methyltransferase (HCYSMT), EC 2.1.1.10
   S-Adenosyl-L-methionine + L-Homocysteine -> S-Adenosyl-L-homocysteine + H+ + L-Methionine  (cytosol)
   Genes: k141_112_72 or k141_94_163
   Rhea 21820, 21821; KEGG R00650; MetaNetX MNXR100577

20. Methionine synthase (METS), EC 2.1.1.13
   5-Methyltetrahydrofolate + L-Homocysteine -> H+ + L-Methionine + 5,6,7,8-Tetrahydrofolate  (cytosol)
   Genes: k141_112_72
   Rhea 11172, 11173; KEGG R00946; MetaNetX MNXR101481

21. O succinylhomoserine lyase  H2S (SHSL2), EC 2.5.1.-, 2.5.1.48
   Hydrogen sulfide + O-Succinyl-L-homoserine <-> L-Homocysteine + Succinate + H+  (cytosol)
   Genes: k141_130_4 or k141_69_198
   Rhea 27826, 27827; KEGG R01288; MetaNetX MNXR104382

22. O-succinylhomoserine lyase (H2S) (SHSL2r), EC 2.5.1.-, 2.5.1.48
   Hydrogen sulfide + O-Succinyl-L-homoserine <-> H+ + L-Homocysteine + Succinate  (cytosol)
   Genes: k141_130_4
   Rhea 27826, 27827; KEGG R01288; MetaNetX MNXR104382

23. Cystathionine b-lyase (CYSTL), EC 4.4.1.8
   L-Cystathionine + H2O -> L-Homocysteine + Ammonium + Pyruvate  (cytosol)
   Genes: k141_130_4 or k141_37_26
   Rhea 13965, 13966; KEGG R01286; MetaNetX MNXR96469

24. O-succinylhomoserine lyase (L-cysteine) (SHSL1), EC 2.5.1.48
   L-Cysteine + O-Succinyl-L-homoserine -> L-Cystathionine + H+ + Succinate  (cytosol)
   Genes: k141_130_4 or k141_69_198
   Rhea 20397, 20398; KEGG R03260; MetaNetX MNXR104380

25. Homoserine O trans acetylase (HSERTA), EC 2.3.1.31
   Acetyl-CoA + L-Homoserine -> O Acetyl L homoserine + Coenzyme A  (cytosol)
   Genes: k141_130_21 or k141_130_4
   Rhea 13701, 13702; KEGG R01776; MetaNetX MNXR100736

26. Homoserine O-succinyltransferase (HSST), EC 2.3.1.46
   L-Homoserine + Succinyl-CoA -> Coenzyme A + O-Succinyl-L-homoserine  (cytosol)
   Genes: k141_130_21
   Rhea 22008, 22009; KEGG R01777; MetaNetX MNXR100741

27. O succinylhomoserine lyase  elimination   reversible (SHSL4r), EC 2.5.1.48, 4.2.99.9
   H2O + O-Succinyl-L-homoserine -> 2-Oxobutanoate + H+ + Ammonium + Succinate  (cytosol)
   Genes: k141_130_4 or k141_69_198
   KEGG R00999; MetaNetX MNXR104384

Genes: k141_94_168, k141_133_144, k141_130_4, k141_65_19, k141_69_198, k141_130_23, k141_37_26, k141_12_8, k141_12_26, k141_112_72, k141_94_163, k141_130_21, k141_74_9, k141_28_61, k141_89_22, k141_112_42, k141_154_25, k141_102_57